Glycolysis / Gluconeogenesis in an organism or community that the file does not name
Subsystem of iUTI89_1310 (pascalaldo/bigg_models_data), a genome-scale metabolic model of an organism or community that the file does not name. It holds 22 reactions and 32 genes.
The model file names no subsystems; reactions are grouped by the subsystem or pathway that their identifiers have in BiGG, VMH, KEGG or MetaCyc, so a group may be only a fragment of its pathway.

reaction | equation | compartment | EC | gene rule | PMID
enolase | D-Glycerate 2-phosphate ⇌ H2O + Phosphoenolpyruvate | cytosol | 4.2.1.11 | UTI89_C3148 | -
pyruvate kinase | ADP + H+ + Phosphoenolpyruvate → ATP + Pyruvate | cytosol | 2.7.1.40 | UTI89_C2058 or UTI89_C1868 | -
pyruvate dehydrogenase | CoA + NAD+ + Pyruvate → Acetyl-CoA + CO2 + NADH | cytosol | 1.2.1, 1.2.1.51, 1.2.4.1 | UTI89_C0127 and UTI89_C0128 and UTI89_C0129 | -
phosphoenolpyruvate synthase | ATP + H2O + Pyruvate → AMP + 2 H+ + Phosphoenolpyruvate + Phosphate | cytosol | 2.7.9.2 | UTI89_C1895 | -
Glucose-1-phosphatase | D-Glucose 1-phosphate + H2O → D-Glucose + Phosphate | periplasm | 3.1.3.10 | UTI89_C1065 | -
phosphoglycerate mutase | D-Glycerate 2-phosphate ⇌ 3-Phospho-D-glycerate | cytosol | 5.4.2.1, 5.4.2.11, 5.4.2.12 | UTI89_C4157 or UTI89_C5168 or UTI89_C0752 | -
phosphoglycerate kinase | 3-Phospho-D-glycerate + ATP ⇌ 3-Phospho-D-glyceroyl phosphate + ADP | cytosol | 2.7.2.3 | UTI89_C3309 | -
glyceraldehyde-3-phosphate dehydrogenase | Glyceraldehyde 3-phosphate + NAD+ + Phosphate ⇌ 3-Phospho-D-glyceroyl phosphate + H+ + NADH | cytosol | 1.2.1.12, 1.2.1.59 | UTI89_C1975 | -
fructose 6-phosphate aldolase | D-Fructose 6-phosphate ⇌ Dihydroxyacetone + Glyceraldehyde 3-phosphate | cytosol | 4.1.2 | UTI89_C0828 or UTI89_C4537 | -
fructose-bisphosphate aldolase | D-Fructose 1,6-bisphosphate ⇌ Dihydroxyacetone phosphate + Glyceraldehyde 3-phosphate | cytosol | 4.1.2.13 | UTI89_C2371 or UTI89_C1969 or UTI89_C3308 | -
triose-phosphate isomerase | Dihydroxyacetone phosphate ⇌ Glyceraldehyde 3-phosphate | cytosol | 5.3.1.1 | UTI89_C4503 | -
fructose-bisphosphatase | D-Fructose 1,6-bisphosphate + H2O → D-Fructose 6-phosphate + Phosphate | cytosol | 3.1.3.11 | UTI89_C4509 or UTI89_C4836 or yggF | -
phosphofructokinase | ATP + D-Fructose 6-phosphate → ADP + D-Fructose 1,6-bisphosphate + H+ | cytosol | 2.7.1.11 | UTI89_C4499 or UTI89_C1916 | -
glucose-6-phosphate isomerase | D-Glucose 6-phosphate ⇌ D-Fructose 6-phosphate | cytosol | 5.3.1.9 | UTI89_C4593 | -
glucose-6-phosphate phosphatase | D-Glucose 6-phosphate + H2O → D-Glucose + Phosphate | cytosol | 3.1.3.58, 3.1.3.9 | UTI89_C0825 | -
hexokinase (D-glucose:ATP) | ATP + D-Glucose → ADP + D-Glucose 6-phosphate + H+ | cytosol | 2.7.1.1, 2.7.1.2 | UTI89_C2720 | -
1,4-alpha-glucan branching enzyme (glycogen -> bglycogen) | Glycogen → branching glycogen | cytosol | 2.4.1.18 | UTI89_C3941 | -
glycogen phosphorylase | branching glycogen + Phosphate → D-Glucose 1-phosphate | cytosol | 2.4.1.1 | UTI89_C3918 | -
glucose-1-phosphate adenylyltransferase | ATP + D-Glucose 1-phosphate + H+ → ADPglucose + Diphosphate | cytosol | 2.7.7.27 | UTI89_C3939 | -
glycogen synthase (ADPGlc) | ADPglucose → ADP + Glycogen + H+ | cytosol | 2.4.1.21 | UTI89_C3938 | -
glycogen phosphorylase | Glycogen + Phosphate → D-Glucose 1-phosphate | cytosol | - | UTI89_C3918 | -
glycogen debranching enzyme (bglycogen -> glycogen) | branching glycogen → Glycogen | cytosol | 2.4.1.18 | UTI89_C3940 | -